One subsystem of Lactobacillus paracasei subsp. paracasei Lpp22 (Tjmoutinho/Lactobacillus), a genome-scale metabolic model of Lacticaseibacillus paracasei subsp. paracasei Lpp22: 4 reactions and 2 genes.
The model file names no subsystems; reactions are grouped by the subsystem or pathway that their identifiers have in BiGG, VMH, KEGG or MetaCyc, so a group may be only a fragment of its pathway.

1. rxn04779, EC 3.5.4.-
   H2O + H+ + Cyromazine <=> NH3 + N-Cyclopropylammeline  (cytosol)
   Genes: 1256221_._3_._peg_._1448

2. rxn04780, EC 3.5.4.-
   H2O + H+ + N-Cyclopropylammeline <=> NH3 + N-Cyclopropylammelide  (cytosol)
   Genes: 1256221_._3_._peg_._1448

3. rxn04781, EC 3.5.4.-
   H2O + H+ + N-Cyclopropylammelide <=> Cyanuric acid + Cyclopropylamine  (cytosol)
   Genes: 1256221_._3_._peg_._1448

4. biuret amidohydrolase, EC 3.5.1.84
   H2O + Biuret <=> NH3 + Allophanate  (cytosol)
   Genes: 1256221_._3_._peg_._797

Genes: 1256221_._3_._peg_._1448, 1256221_._3_._peg_._797

Subsystem: Atrazine degradation